Achromobacter xylosoxidans GCA_001275845.1 (cristalzucsd/Achromobacter_xylosoxidans): Oxidative Phosphorylation
Organism: Achromobacter xylosoxidans
31 reactions and 74 genes.
The model file names no subsystems; reactions are grouped by the subsystem or pathway that their identifiers have in BiGG, VMH, KEGG or MetaCyc, so a group may be only a fragment of its pathway.

1. Glycerol-3-phosphate dehydrogenase (ubiquinone-8)
   Glycerol 3-phosphate + Ubiquinone-8 -> Dihydroxyacetone phosphate + Ubiquinol-8  (cytoplasm)
   Genes: G_KOQ23438__46__1 [KOQ23438.1] or G_KOQ19116__46__1 [KOQ19116.1]

2. Thioredoxin reductase (NADPH), EC 1.8.1.9, 1.6.4.5
   H+ + Oxidized thioredoxin + NADPH -> NADP+ + Reduced thioredoxin  (cytoplasm)
   Genes: G_KOQ22683__46__1 [KOQ22683.1] or G_KOQ31386__46__1 [KOQ31386.1] or G_KOQ19089__46__1 [KOQ19089.1] or G_KOQ26961__46__1 [KOQ26961.1]

3. NADH dehydrogenase (ubiquinone-8 )
   H+ + Ubiquinone-8 + NADH -> NAD+ + Ubiquinol-8  (cytoplasm)
   Genes: G_KOQ27806__46__1 [KOQ27806.1] or (G_KOQ27592__46__1 [KOQ27592.1] and G_KOQ27591__46__1 [KOQ27591.1] and G_KOQ27590__46__1 [KOQ27590.1] and G_KOQ27589__46__1 [KOQ27589.1] and G_KOQ27588__46__1 [KOQ27588.1] and G_KOQ17965__46__1 [KOQ17965.1] and G_KOQ17966__46__1 [KOQ17966.1] and G_KOQ27545__46__1 [KOQ27545.1] and G_KOQ27541__46__1 [KOQ27541.1] and G_KOQ27540__46__1 [KOQ27540.1] and G_KOQ27539__46__1 [KOQ27539.1] and G_KOQ27538__46__1 [KOQ27538.1] and G_KOQ27537__46__1 [KOQ27537.1])

4. NAD(P) transhydrogenase (periplasm), EC 1.6.1.1
   2 H+ [periplasm] + NADP+ [cytoplasm] + NADH [cytoplasm] -> 2 H+ [cytoplasm] + NAD+ [cytoplasm] + NADPH [cytoplasm]
   Genes: G_KOQ25356__46__1 [KOQ25356.1] and G_KOQ25358__46__1 [KOQ25358.1]

5. ATP synthase (four protons for one ATP) (periplasm), EC 3.6.3.14
   4 H+ [periplasm] + ADP [cytoplasm] + Phosphate [cytoplasm] <-> 3 H+ [cytoplasm] + ATP [cytoplasm] + H2O [cytoplasm]
   Genes: G_KOQ21483__46__1 [KOQ21483.1] and G_KOQ21483__46__1 [KOQ21483.1] and G_KOQ21483__46__1 [KOQ21483.1] and G_KOQ21480__46__1 [KOQ21480.1] and G_KOQ21479__46__1 [KOQ21479.1] and G_KOQ21479__46__1 [KOQ21479.1] and (G_KOQ21477__46__1 [KOQ21477.1] or G_KOQ21477__46__1 [KOQ21477.1]) and G_KOQ21476__46__1 [KOQ21476.1]

6. Glucose dehydrogenase (ubiquinone-8 as acceptor) (periplasm)
   H2O [periplasm] + D-Glucose [periplasm] + Ubiquinone-8 [cytoplasm] -> H+ [periplasm] + D-Gluconate [periplasm] + Ubiquinol-8 [cytoplasm]
   Genes: G_KOQ15760__46__1 [KOQ15760.1]

7. Cytochrome oxidase bd (ubiquinol-8: 2 protons) (periplasm)
   2 H+ [cytoplasm] + 0.5 O2 [cytoplasm] + Ubiquinol-8 [cytoplasm] -> 2 H+ [periplasm] + H2O [cytoplasm] + Ubiquinone-8 [cytoplasm]
   Genes: (G_KOQ29574__46__1 [KOQ29574.1] or G_KOQ27460__46__1 [KOQ27460.1] or G_KOQ29052__46__1 [KOQ29052.1]) and (G_KOQ29575__46__1 [KOQ29575.1] or G_KOQ27461__46__1 [KOQ27461.1] or G_KOQ29051__46__1 [KOQ29051.1]) and G_KOQ29050__46__1 [KOQ29050.1]

8. L-Lactate dehydrogenase (ubiquinone), EC 1.1.2.3
   Ubiquinone-8 + L-Lactate -> Ubiquinol-8 + Pyruvate  (cytoplasm)
   Genes: G_KOQ27980__46__1 [KOQ27980.1] or G_KOQ18052__46__1 [KOQ18052.1] or G_KOQ28370__46__1 [KOQ28370.1] or G_KOQ23597__46__1 [KOQ23597.1] or G_KOQ30439__46__1 [KOQ30439.1] or G_KOQ29077__46__1 [KOQ29077.1]

9. Pyruvate oxidase
   H2O + Ubiquinone-8 + Pyruvate -> Acetate + Ubiquinol-8 + CO2  (cytoplasm)
   Genes: G_KOQ28133__46__1 [KOQ28133.1]

10. NADPH Quinone Reductase (Ubiquinone-8)
   H+ + Ubiquinone-8 + NADPH -> Ubiquinol-8 + NADP+  (cytoplasm)
   Genes: G_KOQ27539__46__1 [KOQ27539.1] or G_KOQ26977__46__1 [KOQ26977.1] or G_KOQ27537__46__1 [KOQ27537.1] or G_KOQ27538__46__1 [KOQ27538.1]

11. Polyphosphate kinase
   ATP + Diphosphate -> Inorganic triphosphate + ADP  (cytoplasm)
   Genes: G_KOQ17702__46__1 [KOQ17702.1]

12. Polyphosphate kinase
   Phosphate + ATP -> ADP + Diphosphate  (cytoplasm)
   Genes: G_KOQ17702__46__1 [KOQ17702.1]

13. D-lactate dehydrogenase
   Ubiquinone-8 + D-Lactate -> Ubiquinol-8 + Pyruvate  (cytoplasm)
   Genes: G_KOQ18927__46__1 [KOQ18927.1]

14. Quinol monooxygenase (Ubiquinol-8)
   2 O2 + Ubiquinol-8 -> 2 H+ + 2 Superoxide anion + Ubiquinone-8  (cytoplasm)

15. Hydrogenase (ubiquinone-8: 2 protons) (periplasm)
   2 H+ [cytoplasm] + Ubiquinone-8 [cytoplasm] + Hydrogen [cytoplasm] -> 2 H+ [periplasm] + Ubiquinol-8 [cytoplasm]
   Genes: G_KOQ27592__46__1 [KOQ27592.1] or G_KOQ27592__46__1 [KOQ27592.1]

16. Cytochrome oxidase bo3 (ubiquinol-8: 4 protons) (periplasm)
   4 H+ [cytoplasm] + 0.5 O2 [cytoplasm] + Ubiquinol-8 [cytoplasm] -> 4 H+ [periplasm] + H2O [cytoplasm] + Ubiquinone-8 [cytoplasm]
   Genes: (G_KOQ29244__46__1 [KOQ29244.1] or G_KOQ26474__46__1 [KOQ26474.1]) and (G_KOQ29245__46__1 [KOQ29245.1] or G_KOQ29245__46__1 [KOQ29245.1] or G_KOQ26497__46__1 [KOQ26497.1]) and (G_KOQ29243__46__1 [KOQ29243.1] or G_KOQ26475__46__1 [KOQ26475.1]) and (G_KOQ26476__46__1 [KOQ26476.1] or G_KOQ29242__46__1 [KOQ29242.1])

17. NADH dehydrogenase (ubiquinone-8 & 3 protons) (periplasm), EC 1.6.5.3
   4 H+ [cytoplasm] + Ubiquinone-8 [cytoplasm] + NADH [cytoplasm] -> 3 H+ [periplasm] + NAD+ [cytoplasm] + Ubiquinol-8 [cytoplasm]
   Genes: G_KOQ26230__46__1 [KOQ26230.1]

18. Crotonobetaine-CoA Ligase
   Crotonobetaine + ATP + CoA -> ADP + Phosphate + Crotonobetainyl-CoA  (cytoplasm)
   Genes: G_KOQ19402__46__1 [KOQ19402.1]

19. Carnityl-CoA dehydratse, EC 4.2.1.149
   L-Carnitinyl-CoA <-> H2O + Crotonobetainyl-CoA  (cytoplasm)
   Genes: G_KOQ18776__46__1 [KOQ18776.1]

20. D-Carnitine-CoA Ligase
   ATP + D-Carnitine + CoA -> ADP + Phosphate + D-carnitinyl-CoA  (cytoplasm)
   Genes: G_KOQ19402__46__1 [KOQ19402.1]

21. Carnitine-CoA racemase, EC 5.1.1
   L-Carnitinyl-CoA <-> D-carnitinyl-CoA  (cytoplasm)
   Genes: G_KOQ18776__46__1 [KOQ18776.1]

22. Carnitine-CoA Ligase
   ATP + L-Carnitine + CoA -> ADP + Phosphate + L-Carnitinyl-CoA  (cytoplasm)
   Genes: G_KOQ19402__46__1 [KOQ19402.1]

23. Formate dehydrogenase (quinone-8) (periplasm)
   2 H+ [cytoplasm] + Formate [periplasm] + Ubiquinone-8 [cytoplasm] -> H+ [periplasm] + Ubiquinol-8 [cytoplasm] + CO2 [periplasm]
   Genes: G_KOQ22068__46__1 [KOQ22068.1] and (G_KOQ22067__46__1 [KOQ22067.1] or G_KOQ22067__46__1 [KOQ22067.1]) and G_KOQ22066__46__1 [KOQ22066.1]

24. Succinate dehydrogenase (irreversible)
   Ubiquinone-8 + Succinate -> Ubiquinol-8 + Fumarate  (cytoplasm)
   Genes: G_KOQ21836__46__1 [KOQ21836.1] and G_KOQ21835__46__1 [KOQ21835.1] and G_KOQ21838__46__1 [KOQ21838.1] and G_KOQ21837__46__1 [KOQ21837.1] and G_KOQ21845__46__1 [KOQ21845.1] and G_KOQ21973__46__1 [KOQ21973.1]

25. NAD transhydrogenase, EC 1.6.1.3, 1.6.1.2, 1.6.1.1
   NAD+ + NADPH -> NADP+ + NADH  (cytoplasm)
   Genes: G_KOQ25356__46__1 [KOQ25356.1] and G_KOQ25357__46__1 [KOQ25357.1] and G_KOQ25358__46__1 [KOQ25358.1]

26. Nitrite Reductase (NADH), EC 1.7.1.4, 1.7.1.15
   5 H+ + 3 NADH + Nitrite -> 3 NAD+ + Ammonium + 2 H2O  (cytoplasm)
   Genes: G_KOQ26495__46__1 [KOQ26495.1] and G_KOQ26496__46__1 [KOQ26496.1]

27. Glycerol-3-phosphate dehydrogenase (demethylmenaquinone-8), EC 1.1.99.5
   Glycerol 3-phosphate + 2-Demethylmenaquinone 8 -> Dihydroxyacetone phosphate + 2-Demethylmenaquinol 8  (cytoplasm)
   Genes: G_KOQ27347__46__1 [KOQ27347.1]

28. Dimethyl sulfoxide reductase (Demethylmenaquinol 8)
   2-Demethylmenaquinol 8 + Dimethyl sulfoxide -> 2-Demethylmenaquinone 8 + H2O + Dimethyl sulfide  (cytoplasm)
   Genes: G_KOQ24170__46__1 [KOQ24170.1] and G_KOQ24169__46__1 [KOQ24169.1] and G_KOQ24173__46__1 [KOQ24173.1]

29. Hydrogenase (Demethylmenaquinone-8: 2 protons) (periplasm), EC 1.18.99.1
   2 H+ [cytoplasm] + 2-Demethylmenaquinone 8 [cytoplasm] + Hydrogen [cytoplasm] -> 2 H+ [periplasm] + 2-Demethylmenaquinol 8 [cytoplasm]
   Genes: G_KOQ24170__46__1 [KOQ24170.1]

30. Trimethylamine N-oxide reductase (demethylmenaquinol 8) (periplasm)
   H+ [periplasm] + Trimethylamine N-oxide [periplasm] + 2-Demethylmenaquinol 8 [cytoplasm] -> H2O [periplasm] + Trimethylamine [periplasm] + 2-Demethylmenaquinone 8 [cytoplasm]
   Genes: G_KOQ20371__46__1 [KOQ20371.1] and G_KOQ20370__46__1 [KOQ20370.1]

31. Dimethyl sulfoxide reductase (Demethylmenaquinol 8) (periplasm)
   Dimethyl sulfoxide [periplasm] + 2-Demethylmenaquinol 8 [cytoplasm] -> H2O [periplasm] + Dimethyl sulfide [periplasm] + 2-Demethylmenaquinone 8 [cytoplasm]
   Genes: G_KOQ20370__46__1 [KOQ20370.1] and G_KOQ20371__46__1 [KOQ20371.1]